Isoquinoline alkaloid biosynthesis in Cutibacterium acnes J139
Subsystem of AGORA2 Cutibacterium acnes J139, a genome-scale metabolic model of Cutibacterium acnes J139, version 2.01. It holds 3 reactions and 3 genes.

1. (R)-reticuline:NADP+ oxidoreductase (RTCLNOR)
   1,2-Dehydroreticulinium + NADPH <=> NADP+ + (R)-Reticuline  (cytosol)
   Genes: WP_002514467.1

2. S-Adenosyl-L-methionine:unsaturated-phospholipid methyltransferase (SALMMT)
   S-Adenosyl-L-methionine + Phospholipid olefinic fatty acid <=> S-Adenosyl-L-homocysteine + H+ + Phospholipid methylene fatty acid  (cytosol)
   Genes: HMPREF9206_RS00245

3. S-adenosyl-L-methionine:myricetin O-methyltransferase (SAMETOMT)
   S-Adenosyl-L-methionine + Myricetin <=> S-Adenosyl-L-homocysteine + H+ + 3-O-Methylmyricetin  (cytosol)
   Genes: WP_002514920.1